Cardiolipin Biosynthesis CL(8:0/11:0/14:0/18:0) (SMP0304428)

Organism: Mus musculus
Category: Metabolite Pathway / Metabolic
Propagated by homology from SMP0226446

Summary:
Cardiolipin (CL) is an important component of the inner mitochondrial membrane where it constitutes about 20% of the total lipid composition. It is essential for the optimal function of numerous enzymes that are involved in mitochondrial energy metabolism (Wikipedia). Cardiolipin biosynthesis occurs mainly in the mitochondria, but there also exists an alternative synthesis route for CDP-diacylglycerol that takes place in the endoplasmic reticulum. This second route may supplement this pathway. All membrane-localized enzymes are coloured dark green in the image. First, dihydroxyacetone phosphate (or glycerone phosphate) from glycolysis is used by the cytosolic enzyme glycerol-3-phosphate dehydrogenase [NAD(+)] to synthesize sn-glycerol 3-phosphate. Second, the mitochondrial outer membrane enzyme glycerol-3-phosphate acyltransferase esterifies an acyl-group to the sn-1 position of sn-glycerol 3-phosphate to form 1-acyl-sn-glycerol 3-phosphate (lysophosphatidic acid or LPA). Third, the enzyme 1-acyl-sn-glycerol-3-phosphate acyltransferase converts LPA into phosphatidic acid (PA or 1,2-diacyl-sn-glycerol 3-phosphate) by esterifying an acyl-group to the sn-2 position of the glycerol backbone. PA is then transferred to the inner mitochondrial membrane to continue cardiolipin synthesis. Fourth, magnesium-dependent phosphatidate cytidylyltransferase catalyzes the conversion of PA into CDP-diacylglycerol. Fifth, CDP-diacylglycerol--glycerol-3-phosphate 3-phosphatidyltransferase synthesizes phosphatidylglycerophosphate (PGP). Sixth, phosphatidylglycerophosphatase and protein-tyrosine phosphatase dephosphorylates PGP to form phosphatidylglycerol (PG). Last, cardiolipin synthase catalyzes the synthesis of cardiolipin by transferring a phosphatidyl group from a second CDP-diacylglycerol to PG. It requires a divalent metal cation cofactor.